One subsystem of 2702.329 (emmamglass/bacterialvaginosis_interactions), a genome-scale metabolic model of Gardnerella vaginalis: 6 reactions and 7 genes.
The model file names no subsystems; reactions are grouped by the subsystem or pathway that their identifiers have in BiGG, VMH, KEGG or MetaCyc, so a group may be only a fragment of its pathway.
The model names genes by KEGG entries, such as gvh:HMPREF9231_0959. These are probably homologs, not this organism's own genes.

1. Sn-Glycerol-3-Phosphate Phosphohydrolase, EC 3.1.3.21
   Glycerol-3-phosphate + H2O => Glycerol + Phosphate  (cytosol)
   Genes: gvh:HMPREF9231_0959 or goq:ACH46_11765

2. Phosphatidylglycerol:Membrane-Derived-Oligosaccharide-D-Glucose Glycerophosphotransferase, EC 2.7.8.20
   Phosphatidylglycerol + Diglucosyl-diacylglycerol <=> Glycerophosphoglycoglycerolipid + 1,2-Diacyl-sn-glycerol  (cytosol)
   Genes: ctet:BN906_02139

3. Diacylglycerol Acylhydrolase, EC 3.1.1.3, 3.1.1.79
   H2O + 1,2-Diacyl-sn-glycerol <=> Glyceride + Carboxylic acid + H+  (cytosol)
   Genes: pbw:D172_005850

4. ATP:1,2-diacylglycerol 3-phosphotransferase, EC 2.7.1.107
   ATP + 1,2-Diacyl-sn-glycerol <=> ADP + H+ + 1,2-diacyl-sn-glycerol 3-phosphate  (cytosol)
   Genes: apr:Apre_0330 or bdn:BBDE_0462

5. UDPglucose:1,2-diacylglycerol 3-D-glucosyltransferase, EC 2.4.1.157, 2.4.1.336
   UDP-glucose + 1,2-Diacyl-sn-glycerol <=> Glcbeta1->3acyl2Gro + UDP  (cytosol)
   Genes: gvg:HMPREF0421_20434

6. Triacylglycerol acylhydrolase, EC 3.1.1.3
   Triglyceride + H2O <=> 1,2-Diacyl-sn-glycerol + Fatty acid + H+  (cytosol)
   Genes: pbw:D172_005850

Genes: gvh:HMPREF9231_0959, goq:ACH46_11765, ctet:BN906_02139, pbw:D172_005850, apr:Apre_0330, bdn:BBDE_0462, gvg:HMPREF0421_20434

Subsystem: Glycerolipid metabolism